One subsystem of 1010840.4 (emmamglass/PATHGENN), a genome-scale metabolic model of Streptococcus pyogenes MGAS1882: 63 reactions and 49 genes.
The model file names no subsystems; reactions are grouped by the subsystem or pathway that their identifiers have in BiGG, VMH, KEGG or MetaCyc, so a group may be only a fragment of its pathway.
Identifiers like spy:SPy_0803 are KEGG genes, often of other species, which seem to stand in for this genome's matching genes.

1. Cytidylate Kinase, EC 2.7.4.14, 2.7.4.25
   ATP + CMP + H+ <-> ADP + CDP  (cytosol)
   Genes: spy:SPy_0803

2. 2'-Deoxycytidine diphosphate:oxidized-thioredoxin 2'-oxidoreductase, EC 1.17.4.1
   CDP + trdrd <-> dCDP + H2O + trdox  (cytosol)
   Genes: stg:MGAS15252_0375 or jpo:G7058_09485 or spm:spyM18_1389 or stg:MGAS15252_1062 or spy:SPy_0425 or abi:Aboo_1160

3. Cytidylate Kinase, EC 2.7.4.14, 2.7.4.25
   dCMP + ATP + H+ <-> ADP + dCDP  (cytosol)
   Genes: spy:SPy_0803

4. Dcdp Phosphotransferase, EC 2.7.4.6
   ATP + dCDP <-> ADP + dCTP  (cytosol)
   Genes: spj:MGAS2096_Spy0848 or spg:SpyM3_0584

5. 2'-Deoxyuridine 5'-Triphosphate:Oxydized-Thioredoxin 2'-Oxidoreductase, EC 1.17.4.2
   CTP + trdrd <-> dCTP + H2O + trdox  (cytosol)
   Genes: cace:CACET_c36640

6. dCTP:cytidine 5'-phosphotransferase, EC 2.7.1.48
   dCTP + Cytidine <-> CMP + H+ + dCDP  (cytosol)
   Genes: spy:SPy_1368

7. dCTP:uridine 5'-phosphotransferase, EC 2.7.1.48
   Uridine + dCTP <-> H+ + UMP + dCDP  (cytosol)
   Genes: spy:SPy_1368

8. Ump Kinase, EC 2.7.4.14, 2.7.4.22, 2.7.4.4
   UMP + ATP + H+ <-> ADP + UDP  (cytosol)
   Genes: spy:SPy_0803 or stx:MGAS1882_0406

9. Rxnqt-4150, EC 3.1.3.5
   H2O + UMP -> Uridine + Phosphate  (cytosol)
   Genes: stg:MGAS15252_0703 or paee:R70331_06225 or bih:BIP78_1623 or bcir:C2I06_22655

10. Uridine:Phosphate Alpha-D-Ribosyltransferase, EC 2.4.2.2, 2.4.2.3
   Phosphate + Uridine <-> Uracil + Ribose 1-phosphate  (cytosol)
   Genes: spy:SPy_1869 or psyt:DSAG12_03462

11. deoxyuridine:orthophosphate 2-deoxy-D-ribosyltransferase, EC 2.4.2.1, 2.4.2.23, 2.4.2.3
   Deoxyuridine + Phosphate <-> Uracil + deoxyribose-1-phosphate  (cytosol)
   Genes: spy:SPy_0892 or spy:SPy_0894 or spy:SPy_1869 or psyt:DSAG12_03462

12. UMP diphosphorylase, EC 2.4.2.9
   Uracil + PRPP -> PPi + H+ + UMP  (cytosol)
   Genes: spz:M5005_Spy0639 or spy:SPy_0392

13. ITP:uridine 5'-phosphotransferase, EC 2.7.1.48
   ITP + Uridine <-> H+ + IDP + UMP  (cytosol)
   Genes: spy:SPy_1368

14. ITP:cytidine 5'-phosphotransferase, EC 2.7.1.48
   ITP + Cytidine <-> CMP + H+ + IDP  (cytosol)
   Genes: spy:SPy_1368

15. dUTP:uridine 5'-phosphotransferase, EC 2.7.1.48
   Uridine + dUTP <-> H+ + UMP + dUDP  (cytosol)
   Genes: spy:SPy_1368

16. dGTP:uridine 5'-phosphotransferase, EC 2.7.1.48
   dGTP + Uridine <-> H+ + UMP + dGDP  (cytosol)
   Genes: spy:SPy_1368

17. GTP:uridine 5'-phosphotransferase, EC 2.7.1.48
   GTP + Uridine <-> GDP + H+ + UMP  (cytosol)
   Genes: spy:SPy_1368

18. UTP:uridine 5'-phosphotransferase, EC 2.7.1.48
   UTP + Uridine <-> UDP + H+ + UMP  (cytosol)
   Genes: spy:SPy_1368

19. dTTP:uridine 5'-phosphotransferase, EC 2.7.1.48
   Uridine + TTP <-> H+ + UMP + dTDP  (cytosol)
   Genes: spy:SPy_1368

20. ATP:uridine 5'-phosphotransferase, EC 2.7.1.48
   ATP + Uridine <-> ADP + H+ + UMP  (cytosol)
   Genes: spy:SPy_1368

21. dATP:uridine 5'-phosphotransferase, EC 2.7.1.48
   dATP + Uridine <-> H+ + UMP + dADP  (cytosol)
   Genes: spy:SPy_1368

22. dATP:cytidine 5'-phosphotransferase, EC 2.7.1.48
   dATP + Cytidine <-> CMP + H+ + dADP  (cytosol)
   Genes: spy:SPy_1368

23. Thymidylate Kinase, EC 2.7.4.12, 2.7.4.13, 2.7.4.9
   dTMP + ATP + H+ <-> dTDP + ADP  (cytosol)
   Genes: spyh:L897_01790

24. Dtdp Phosphotransferase, EC 2.7.4.6
   ATP + dTDP <-> TTP + ADP  (cytosol)
   Genes: spj:MGAS2096_Spy0848 or spg:SpyM3_0584

25. dTTP:cytidine 5'-phosphotransferase, EC 2.7.1.48
   TTP + Cytidine <-> CMP + H+ + dTDP  (cytosol)
   Genes: spy:SPy_1368

26. dGTP:cytidine 5'-phosphotransferase, EC 2.7.1.48
   dGTP + Cytidine <-> CMP + H+ + dGDP  (cytosol)
   Genes: spy:SPy_1368

27. ATP:dUMP phosphotransferase, EC 2.7.4.4, 2.7.4.9
   ATP + H+ + dUMP <-> dUDP + ADP  (cytosol)
   Genes: spyh:L897_01790

28. 2'-Deoxyuridine 5'-diphosphate:oxidized-thioredoxin, EC 1.17.4.1
   UDP + trdrd <-> H2O + dUDP + trdox  (cytosol)
   Genes: stg:MGAS15252_0375 or jpo:G7058_09485 or spm:spyM18_1389 or stg:MGAS15252_1062 or spy:SPy_0425 or abi:Aboo_1160

29. Dudp Phosphotransferase, EC 2.7.4.6
   ATP + dUDP <-> ADP + dUTP  (cytosol)
   Genes: spj:MGAS2096_Spy0848 or spg:SpyM3_0584

30. Dutp Pyrophosphatase, EC 3.6.1.19, 3.6.1.23
   dUTP + H2O -> dUMP + PPi + 2 H+  (cytosol)
   Genes: stg:MGAS15252_0330 or ntr:B0W44_04475 or spy:SPy_0235

31. Dcmp Aminohydrolase, EC 3.5.4.12
   H2O + H+ + dCMP <-> NH3 + dUMP  (cytosol)
   Genes: spy:SPy_1823

32. 5,10-Methylenetetrahydrofolate:dUMP C-methyltransferase, EC 2.1.1.45
   5-10-Methylenetetrahydrofolate + dUMP -> dTMP + Dihydrofolate  (cytosol)
   Genes: spm:spyM18_0943

33. 5'-nucleotidase (dTMP), EC 3.1.3.35, 3.1.3.5
   H2O + dTMP -> Thymidine + Phosphate  (cytosol)
   Genes: stg:MGAS15252_0703 or paee:R70331_06225 or bih:BIP78_1623 or bcir:C2I06_22655

34. ATP:thymidine 5'-phosphotransferase, EC 2.7.1.21
   Thymidine + ATP <-> dTMP + ADP + H+  (cytosol)
   Genes: spm:spyM18_1100

35. 5'-Nucleotidase (Dump), EC 3.1.3.5
   H2O + dUMP -> Phosphate + Deoxyuridine  (cytosol)
   Genes: stg:MGAS15252_0703 or paee:R70331_06225 or bih:BIP78_1623 or bcir:C2I06_22655

36. Deoxycytidine aminohydrolase, EC 3.5.4.14, 3.5.4.5
   H2O + H+ + Deoxycytidine <-> NH3 + Deoxyuridine  (cytosol)
   Genes: sagp:V193_04415 or spz:M5005_Spy0943

37. ATP:deoxyuridine 5'-phosphotransferase, EC 2.7.1.21
   ATP + Deoxyuridine <-> ADP + H+ + dUMP  (cytosol)
   Genes: spm:spyM18_1100

38. 2'-Deoxyuridine 5'-Triphosphate:Oxydized-Thioredoxin 2'-Oxidoreductase, EC 1.17.4.2
   UTP + trdrd <-> H2O + dUTP + trdox  (cytosol)
   Genes: cace:CACET_c36640

39. dUTP:cytidine 5'-phosphotransferase, EC 2.7.1.48
   dUTP + Cytidine <-> CMP + H+ + dUDP  (cytosol)
   Genes: spy:SPy_1368

40. Thioredoxin Reductase (Nadph), EC 1.6.4.5, 1.8.1.9
   trdox + NADPH + H+ <-> trdrd + NADP  (cytosol)
   Genes: sphz:E3D81_00260 or taci:TDSAC_0959 or tbe:Trebr_2206 or stx:MGAS1882_1317 or mhad:B586_16720 or bprc:D521_1445

41. Cytidine Deaminase, EC 3.5.4.5
   H2O + H+ + Cytidine <-> NH3 + Uridine  (cytosol)
   Genes: sagp:V193_04415 or spz:M5005_Spy0943

42. ATP:CDP phosphotransferase, EC 2.7.4.6
   ATP + CDP <-> ADP + CTP  (cytosol)
   Genes: spj:MGAS2096_Spy0848 or spg:SpyM3_0584

43. CARBPSYN-RXN, EC 6.3.5.5
   H2O + 2 ATP + L-Glutamine + H2CO3 -> Carbamoylphosphate + 2 ADP + Phosphate + L-Glutamate + 2 H+  (cytosol)
   Genes: haxi:HAALTHF_04080n or spy:SPy_0833 or stg:MGAS15252_0671 or ctc:CTC_01706

44. ASPCARBTRANS-RXN, EC 2.1.3.2
   L-Aspartate + Carbamoylphosphate -> N-Carbamoyl-L-aspartate + Phosphate + H+  (cytosol)
   Genes: spy:SPy_0832

45. Dihydroorotase, EC 3.5.2.3
   H+ + N-Carbamoyl-L-aspartate <-> H2O + S-Dihydroorotate  (cytosol)
   Genes: stg:MGAS15252_0734

46. (S)-Dihydroorotate:Nad+ Oxidoreductase, EC 1.3.1.14, 1.3.3.2
   S-Dihydroorotate + NAD <-> Orotate + NADH + H+  (cytosol)
   Genes: cki:Calkr_1374

47. OPRT, EC 2.4.2.10
   Orotidylic acid + PPi + H+ <-> PRPP + Orotate  (cytosol)
   Genes: spm:spyM18_0960

48. Dihydroorotate Dehydrogenase (Ambiguous), EC 1.3.3.1, 1.3.98.1
   O2 + S-Dihydroorotate -> H2O2 + Orotate  (cytosol)
   Genes: stg:MGAS15252_1104

49. 5'-Nucleotidase (Dcmp), EC 3.1.3.-, 3.1.3.5
   H2O + dCMP -> Deoxycytidine + Phosphate  (cytosol)
   Genes: stg:MGAS15252_0703 or paee:R70331_06225 or bih:BIP78_1623 or bcir:C2I06_22655

50. Cytidine-5'-Monophosphate Phosphohydrolase, EC 3.1.3.5, 3.1.3.91
   H2O + CMP -> Cytidine + Phosphate  (cytosol)
   Genes: stg:MGAS15252_0703 or paee:R70331_06225 or bih:BIP78_1623 or bcir:C2I06_22655

51. UTP:cytidine 5'-phosphotransferase, EC 2.7.1.48
   UTP + Cytidine <-> UDP + CMP + H+  (cytosol)
   Genes: spy:SPy_1368

52. ATP:cytidine 5'-phosphotransferase, EC 2.7.1.-, 2.7.1.213, 2.7.1.48
   ATP + Cytidine <-> ADP + CMP + H+  (cytosol)
   Genes: spy:SPy_1368

53. GTP:cytidine 5'-phosphotransferase, EC 2.7.1.-, 2.7.1.48
   GTP + Cytidine <-> GDP + CMP + H+  (cytosol)
   Genes: spy:SPy_1368

54. ATP:UDP phosphotransferase, EC 2.7.4.6
   ATP + UDP <-> ADP + UTP  (cytosol)
   Genes: spj:MGAS2096_Spy0848 or spg:SpyM3_0584

55. CTP synthase, EC 6.3.4.2
   H2O + ATP + L-Glutamine + UTP -> ADP + Phosphate + L-Glutamate + CTP + 2 H+  (cytosol)
   Genes: spy:SPy_1894

56. Utp:Ammonia Ligase (Adp-Forming), EC 6.3.4.2
   ATP + NH3 + UTP -> ADP + Phosphate + CTP + 2 H+  (cytosol)
   Genes: spy:SPy_1894

57. Atp:2'-Deoxy-5-Hydroxymethylcytidine-5'-Diphosphate Phosphotransferase, EC 2.7.4.6
   2'-Deoxy-5-hydroxymethylcytidine-5'-diphosphate + ATP <-> 2'-Deoxy-5-hydroxymethylcytidine-5'-triphosphate + ADP  (cytosol)
   Genes: spj:MGAS2096_Spy0848 or spg:SpyM3_0584

58. 3-Hydroxypropionate:Nadp+ Oxidoreductase, EC 1.1.1.-, 1.1.1.298
   Hydracrylic acid + NADP <-> 3-Oxopropanoate + NADPH + H+  (cytosol)
   Genes: stg:MGAS15252_0852

59. 2',3'-Cyclic UMP 3'-nucleotidohydrolase, EC 3.1.4.16
   2',3'-Cyclic UMP + H2O <-> 3'-UMP + H+  (cytosol)
   Genes: bcir:C2I06_22655

60. 3'-nucleotidase (3'-UMP), EC 3.1.3.6
   H2O + 3'-UMP -> Phosphate + Uridine  (cytosol)
   Genes: bcir:C2I06_22655

61. 2',3'-Cyclic CMP 3'-nucleotidohydrolase, EC 3.1.4.16
   2',3'-Cyclic CMP + H2O <-> 3'-CMP + H+  (cytosol)
   Genes: bcir:C2I06_22655

62. 3'-nucleotidase (3'-cMP), EC 3.1.3.6
   H2O + 3'-CMP -> Phosphate + Cytidine  (cytosol)
   Genes: bcir:C2I06_22655

63. ODCase, EC 4.1.1.23
   H+ + Orotidylic acid -> CO2 + UMP  (cytosol)
   Genes: spg:SpyM3_0616

Subsystem: Pyrimidine metabolism